A KEGG organism pathway
Organism: Leishmania sp. Ghana 2012 LV757 (Eukaryotes > Protists > Euglenozoa > Kinetoplasts)
The steps and any description are KEGG's general ones. This genome's genes are matched to them by orthology.

Genes:
- GH5_01202 (94176810): protein kinase A [K04345; EC 2.7.11.11]

This pathway is Neuroactive ligand signaling - Leishmania sp. Ghana 2012 LV757.
KEGG pathway leis04082
Class: Environmental Information Processing > Signaling molecules and interaction
